# Folate transport and metabolism - Zymomonas mobilis subsp. mobilis ATCC 29191
KEGG pathway zmb04981
Organism: Zymomonas mobilis subsp. mobilis ATCC 29191 (Prokaryotes > Bacteria > Alphaproteobacteria > Zymomonas)
Projected from a reference pathway through KEGG orthologs, so not all of it need apply to this organism.
Class: Organismal Systems > Digestive system

Genes:
* ZZ6_0997: 5-formyltetrahydrofolate cyclo-ligase [K01934; EC 6.3.3.2]
* ZZ6_0919: dihydrofolate reductase region [K00287; EC 1.5.1.3]
* ZZ6_0132: Glycine hydroxymethyltransferase [K00600; EC 2.1.2.1]
* ZZ6_1368: Thymidylate synthase [K00560; EC 2.1.1.45]
* ZZ6_1377: Methionine synthase [K00548; EC 2.1.1.13]
* ZZ6_1378: methionine synthase [K00548; EC 2.1.1.13]
